Pyrimidine catabolism in Roseburia nov ERR2221407
Subsystem of AGORA2 Roseburia nov ERR2221407, a genome-scale metabolic model of Roseburia nov ERR2221407, version 2.01. It holds 6 reactions and 5 genes.

reaction | equation | compartment | EC | gene rule | PMID
Cytidine Deaminase | Cytidine + H2O + H+ => Ammonium + Uridine | cytosol | 3.5.4.5 | ERR2221407.contigs.RAST.CDS.2072 | -
Pyrimidine-Nucleoside Phosphorylase (Uracil) | phosphate + Uridine <=> alpha-D-Ribose 1-phosphate + uracil | cytosol | 2.4.2.2, 2.4.2.3 | ERR2221407.contigs.RAST.CDS.2307 | -
DCMP Deaminase | dCMP + H2O + H+ <=> dUMP + Ammonium | cytosol | 3.5.4.12 | ERR2221407.contigs.RAST.CDS.3759 | -
Deoxycytidine Deaminase | Deoxycytidine + H2O + H+ => Deoxyuridine + Ammonium | cytosol | 3.5.4.5 | ERR2221407.contigs.RAST.CDS.2072 | -
DUTP Diphosphatase | dUTP + H2O => dUMP + H+ + Diphosphate | cytosol | 3.6.1.-, 3.6.1.23, 3.6.1.9 | ERR2221407.contigs.RAST.CDS.2887 | -
P1,P4-Bis(5-nucleosyl)-tetraphosphate nucleotidohydrolase | H2O + P1,P4-Bis(5-uridyl) tetraphosphate; UppppU <=> 2 H+ + UMP + UTP | cytosol | 3.6.1.17 | ERR2221407.contigs.RAST.CDS.1139 | -